JX_bin_40_pep (JianfengLiu1/Biohydrogen_GEMs_iMeta): Cofactor and Prosthetic Group Biosynthesis
Organism: an organism or community that the file does not name
42 reactions and 17 genes.
The model file names no subsystems; reactions are grouped by the subsystem or pathway that their identifiers have in BiGG, VMH, KEGG or MetaCyc, so a group may be only a fragment of its pathway.

1. 4-(cytidine 5'-diphospho)-2-C-methyl-D-erythritol kinase (CDPMEK), EC 2.7.1.148
   4-(cytidine 5'-diphospho)-2-C-methyl-D-erythritol + ATP => 2-phospho-4-(cytidine 5'-diphospho)-2-C-methyl-D-erythritol + ADP + H+  (cytosol)
   Genes: JX_bin_40_GM000353

2. 2-C-methyl-D-erythritol 2,4-cyclodiphosphate synthase (MECDPS), EC 4.6.1.12
   2-phospho-4-(cytidine 5'-diphospho)-2-C-methyl-D-erythritol => 2-C-methyl-D-erythritol 2,4-cyclodiphosphate + CMP  (cytosol)

3. Dihydrofolate reductase (DHFR), EC 1.5.1.3
   7,8-Dihydrofolate + H+ + NADPH <=> NADP+ + 5,6,7,8-Tetrahydrofolate  (cytosol)
   Genes: JX_bin_40_GM000928

4. 1-deoxy-D-xylulose 5-phosphate synthase (DXPS), EC 2.2.1.7
   Glyceraldehyde 3-phosphate + H+ + Pyruvate => CO2 + 1-deoxy-D-xylulose 5-phosphate  (cytosol)

5. 1-deoxy-D-xylulose reductoisomerase (DXPRIi), EC 1.1.1.267
   1-deoxy-D-xylulose 5-phosphate + H+ + NADPH => 2-C-methyl-D-erythritol 4-phosphate + NADP+  (cytosol)
   Genes: JX_bin_40_GM000205

6. GDP diphosphokinase (GDPDPK), EC 2.7.6.5
   ATP + GDP => AMP + H+ + Guanosine 3',5'-bis(diphosphate)  (cytosol)
   Genes: JX_bin_40_GM001030

7. Guanosine-3',5'-bis(diphosphate) 3'-diphosphatase (PPGPPDP), EC 3.1.7.2
   H2O + Guanosine 3',5'-bis(diphosphate) => GDP + Diphosphate  (cytosol)
   Genes: JX_bin_40_GM001030

8. Glutathione oxidoreductase (GTHOr), EC 1.8.1.7
   Oxidized glutathione + H+ + NADPH <=> 2 Reduced glutathione + NADP+  (cytosol)
   Genes: JX_bin_40_GM001033

9. Glutathione hydralase (periplasmic) (GTHRDHpp), EC 3.4.19.13
   Reduced glutathione + H2O => Cys Gly + L-Glutamate  (periplasm)

10. GTP diphosphokinase (GTPDPK), EC 2.7.6.5
   ATP + GTP => AMP + Guanosine 3'-diphosphate 5'-triphosphate + H+  (cytosol)
   Genes: JX_bin_40_GM001030

11. Guanosine 3'-diphosphate 5'-triphosphate 3'-diphosphatase (GDPTPDP), EC 3.1.7.2
   Guanosine 3'-diphosphate 5'-triphosphate + H2O => GTP + Diphosphate  (cytosol)

12. 1-hydroxy-2-methyl-2-(E)-butenyl 4-diphosphate reductase (ipdp) (IPDPS), EC 1.17.1.2
   1-hydroxy-2-methyl-2-(E)-butenyl 4-diphosphate + H+ + NADH => H2O + Isopentenyl diphosphate + NAD+  (cytosol)

13. Dimethylallyltranstransferase (DMATT), EC 2.5.1.1
   Dimethylallyl diphosphate + Isopentenyl diphosphate => Geranyl diphosphate + Diphosphate  (cytosol)
   Genes: JX_bin_40_GM000250

14. Geranyltranstransferase (GRTT), EC 2.5.1.10
   Geranyl diphosphate + Isopentenyl diphosphate => Farnesyl diphosphate + Diphosphate  (cytosol)
   Genes: JX_bin_40_GM000250

15. Octaprenyl pyrophosphate synthase (OCTDPS), EC 2.5.1.90
   Farnesyl diphosphate + 5 Isopentenyl diphosphate => All-trans-Octaprenyl diphosphate + 5 Diphosphate  (cytosol)

16. 1,4-dihydroxy-2-naphthoate octaprenyltransferase (DHNAOT4), EC 2.5.1.74
   1,4-Dihydroxy-2-naphthoate + H+ + All-trans-Octaprenyl diphosphate => 2-Demethylmenaquinol 8 + CO2 + Diphosphate  (cytosol)

17. Undecaprenyl diphosphate synthase (UDCPDPS), EC 2.5.1.31
   Farnesyl diphosphate + 8 Isopentenyl diphosphate + H+ => 8 Diphosphate + Undecaprenyl diphosphate  (cytosol)
   Genes: JX_bin_40_GM000207

18. Isopentenyl-diphosphate D-isomerase (IPDDI), EC 5.3.3.2
   Isopentenyl diphosphate <=> Dimethylallyl diphosphate  (cytosol)

19. Lipoate-ATP adenylate transferase (LIPATPT), EC 2.7.7.63, 6.3.1.20
   ATP + Lipoate + H+ => Lipoyl-AMP + Diphosphate  (cytosol)
   Genes: JX_bin_40_GM000097

20. Lipoyl-adenylate protein ligase (LIPAMPL)
   Lipoyl-AMP => AMP + Lipoate (protein bound)  (cytosol)
   Genes: JX_bin_40_GM000097

21. L threonine kinase (LTHRK), EC 2.7.1.177
   ATP + L-Threonine => ADP + H+ + L-Threonine O-3-phosphate  (cytosol)
   Genes: JX_bin_40_GM000783

22. NAD diphosphatase (NADDP), EC 3.6.1.22, 3.6.1.9
   H2O + NAD+ => AMP + 2 H+ + NMN  (cytosol)
   Genes: JX_bin_40_GM000570

23. Nicotinamide-nucleotide amidase (NMNDA), EC 3.5.1.42
   H2O + NMN => Ammonium + Nicotinate D-ribonucleotide  (cytosol)
   Genes: JX_bin_40_GM000966

24. NAD kinase (NADK), EC 2.7.1.23
   ATP + NAD+ => ADP + H+ + NADP+  (cytosol)
   Genes: JX_bin_40_GM000899

25. NAD nucleosidase (NADN), EC 3.2.2.5, 3.2.2.6, 3.5.1.-
   H2O + NAD+ => ADPribose + H+ + Nicotinamide  (cytosol)

26. Nicotinamidase (NNAM), EC 3.5.1.19
   H2O + Nicotinamide => Nicotinate + Ammonium  (cytosol)
   Genes: JX_bin_40_GM000345

27. Naphthoate synthase (NPHS), EC 4.1.3.36
   O-Succinylbenzoyl-CoA => CoA + 1,4-Dihydroxy-2-naphthoate  (cytosol)

28. PDBL_3
   Dihydroxyacetone phosphate + L-Glutamine + D-Ribulose 5-phosphate => L-Glutamate + 3 H2O + H+ + Phosphate + Pyridoxal 5'-phosphate  (cytosol)

29. Glutamyl-tRNA synthetase (GLUTRS), EC 6.1.1.17, 6.1.1.24
   ATP + L-Glutamate + TRNA (Glu) => AMP + L-Glutamyl-tRNA(Glu) + Diphosphate  (cytosol)
   Genes: JX_bin_40_GM001084

30. Glutamyl-tRNA reductase (GLUTRR), EC 1.2.1.70
   L-Glutamyl-tRNA(Glu) + H+ + NADPH => L-Glutamate 1-semialdehyde + NADP+ + TRNA (Glu)  (cytosol)

31. GSEALD
   L-Glutamate 1-semialdehyde + H2O + NADP+ => L-Glutamate + 2 H+ + NADPH  (cytosol)

32. Pyridoxal 5-phosphate synthase (PYDXS), EC 4.3.3.6
   Glyceraldehyde 3-phosphate + L-Glutamine + D-Ribulose 5-phosphate <=> L-Glutamate + 3 H2O + H+ + Phosphate + Pyridoxal 5'-phosphate  (cytosol)

33. Pantothenate kinase (PNTK), EC 2.7.1.33
   ATP + (R)-Pantothenate => D-4'-Phosphopantothenate + ADP + H+  (cytosol)

34. Phosphopantothenoylcysteine decarboxylase (PPCDC), EC 4.1.1.36
   N-((R)-4-Phosphopantothenoyl)-L-cysteine + H+ => CO2 + Pantetheine 4'-phosphate  (cytosol)

35. Pantetheine-phosphate adenylyltransferase (PTPATi), EC 2.7.7.3
   ATP + H+ + Pantetheine 4'-phosphate => Dephospho-CoA + Diphosphate  (cytosol)
   Genes: JX_bin_40_GM000564

36. Dephospho-CoA kinase (DPCOAK), EC 2.7.1.24
   ATP + Dephospho-CoA => ADP + CoA + H+  (cytosol)
   Genes: JX_bin_40_GM000537

37. Riboflavin kinase (RBFK), EC 2.7.1.26
   ATP + Riboflavin C17H20N4O6 => ADP + FMN C17H19N4O9P + H+  (cytosol)

38. FMN adenylyltransferase (FMNAT), EC 2.7.7.2
   ATP + FMN C17H19N4O9P + H+ => FAD + Diphosphate  (cytosol)

39. FMN reductase (FMNRx2), EC 1.5.1.-, 1.5.1.38, 1.5.1.39
   FMN C17H19N4O9P + H+ + NADPH => Reduced FMN + NADP+  (cytosol)

40. Acidphosphatase (THMDP), EC 3.1.3.2
   2 H2O + Thiamine diphosphate => H+ + 2 Phosphate + Thiamin  (cytosol)

41. 4-Hydroxy-L-threonine kinase (4HTHRK), EC 2.7.1
   4-Hydroxy-L-threonine + ATP => ADP + H+ + O-Phospho-4-hydroxy-L-threonine  (cytosol)

42. 4-Hydroxy-L-threonine synthase (4HTHRS), EC 4.2.3.1
   H2O + O-Phospho-4-hydroxy-L-threonine => 4-Hydroxy-L-threonine + Phosphate  (cytosol)
   Genes: JX_bin_40_GM000237

Genes: JX_bin_40_GM000237, JX_bin_40_GM000353, JX_bin_40_GM000928, JX_bin_40_GM000250, JX_bin_40_GM000537, JX_bin_40_GM000205, JX_bin_40_GM001030, JX_bin_40_GM001084, JX_bin_40_GM001033, JX_bin_40_GM000097, JX_bin_40_GM000783, JX_bin_40_GM000570, JX_bin_40_GM000899, JX_bin_40_GM000966, JX_bin_40_GM000345, JX_bin_40_GM000564, JX_bin_40_GM000207